Organism: Mus musculus
Category: Metabolic

## Summary
A triglyceride (TG, triacylglycerol, TAG, or triacylglyceride) is an ester derived from glycerol and three fatty acids. Triglycerides are the main constituents of body fat in humans and other animals, as well as vegetable fat. They are also present in the blood to enable the bidirectional transference of adipose fat and blood glucose from the liver, and are a major component of human skin oils (Wikipedia). De novo biosynthesis of triglycerides is also known as the phosphatidic acid pathway, and it is mainly associated with the liver and adipose tissue. All membrane-localized enzymes are coloured dark green in the image. First, dihydroxyacetone phosphate (or glycerone phosphate) from glycolysis is used by the cytosolic enzyme glycerol-3-phosphate dehydrogenase [NAD(+)] to synthesize sn-glycerol 3-phosphate. Second, the mitochondrial outer membrane enzyme glycerol-3-phosphate acyltransferase esterifies an acyl-group to the sn-1 position of sn-glycerol 3-phosphate to form 1-acyl-sn-glycerol 3-phosphate (lysophosphatidic acid or LPA). The next three steps are localized to the endoplasmic reticulum membrane. The enzyme 1-acyl-sn-glycerol-3-phosphate acyltransferase converts LPA into phosphatidic acid (1,2-diacyl-sn-glycerol 3-phosphate) by esterifying an acyl-group to the sn-2 position of the glycerol backbone. Next, magnesium-dependent phosphatidate phosphatase catalyzes the conversion of phosphatidic acid into diacylglycerol. Last, the enzyme diacylglycerol O-acyltransferase synthesizes triacylglycerol from diacylglycerol and a fatty acyl-CoA.

## Proteins
Diacylglycerol O-acyltransferase 1 (Dgat1, Q9Z2A7); Glycerol-3-phosphate acyltransferase 1, mitochondrial (Gpam, Q61586); Phosphatidate phosphatase LPIN1 (Lpin1, Q91ZP3); 1-acyl-sn-glycerol-3-phosphate acyltransferase beta (Agpat2, Q8K3K7); Glycerol-3-phosphate dehydrogenase [NAD(+)], cytoplasmic (Gpd1, P13707)

## Metabolites
Coenzyme A; DG(16:1(9Z)/18:2(9Z,12Z)/0:0); Dihydroxyacetone phosphate; Glycerol 3-phosphate; Hydrogen Ion; LPA(16:1(9Z)/0:0); Linoleoyl-CoA; NAD; NADH; PA(16:1(9Z)/18:2(9Z,12Z)); Palmitoleyl-CoA; Phosphate; TG(16:1(9Z)/18:2(9Z,12Z)/18:3(6Z,9Z,12Z)); Water; gamma-Linolenoyl-CoA

## Reactions
1. NADH + Dihydroxyacetone phosphate + Hydrogen Ion => NAD + Glycerol 3-phosphate; enzyme: Glycerol-3-phosphate dehydrogenase [NAD(+)], cytoplasmic (Gpd1)
2. Palmitoleyl-CoA + Glycerol 3-phosphate => Coenzyme A + LPA(16:1(9Z)/0:0); enzyme: Glycerol-3-phosphate acyltransferase 1, mitochondrial (Gpam)
3. Transport: LPA(16:1(9Z)/0:0) [Mitochondrial Outer Membrane] => LPA(16:1(9Z)/0:0) [Endoplasmic Reticulum Membrane]
4. Linoleoyl-CoA + LPA(16:1(9Z)/0:0) => Coenzyme A + PA(16:1(9Z)/18:2(9Z,12Z)); enzyme: 1-acyl-sn-glycerol-3-phosphate acyltransferase beta (Agpat2)
5. PA(16:1(9Z)/18:2(9Z,12Z)) + Water => DG(16:1(9Z)/18:2(9Z,12Z)/0:0) + Phosphate; enzyme: Phosphatidate phosphatase LPIN1 (Lpin1)
6. gamma-Linolenoyl-CoA + DG(16:1(9Z)/18:2(9Z,12Z)/0:0) => Coenzyme A + TG(16:1(9Z)/18:2(9Z,12Z)/18:3(6Z,9Z,12Z)); enzyme: Diacylglycerol O-acyltransferase 1 (Dgat1)

## Linked pathways
Glycolysis via Dihydroxyacetone phosphate

Pathway: De Novo Triacylglycerol Biosynthesis TG(16:1(9Z)/18:2(9Z,12Z)/18:3(6Z,9Z,12Z)) (SMP0065567, PW066577)